Pentose phosphate pathway in Escherichia coli 96 0427
Subsystem of AGORA2 Escherichia coli 96 0427, a genome-scale metabolic model of Escherichia coli 96 0427, version 2.01. It holds 27 reactions and 36 genes.

1. 5-dehydro-D-gluconate reductase, EC 1.1.1.69
   5-Dehydro-D-gluconate + H+ + NADPH <=> D-gluconate + NADP+  (cytosol)

2. gluconokinase, EC 2.7.1.12
   ATP + D-gluconate => 6-Phospho-D-gluconate + ADP + H+  (cytosol)
   Genes: (WP_000108330.1 or BB96_RS05065) or (BB96_RS05065 or WP_000108330.1)

3. 6-phosphogluconate dehydratase, EC 4.2.1.12
   6-Phospho-D-gluconate => 2-Dehydro-3-deoxy-D-gluconate 6-phosphate + H2O  (cytosol)
   Genes: 1005411.3.2462_2.peg

4. 2-dehydro-3-deoxy-phosphogluconate aldolase, EC 4.1.2.14
   2-Dehydro-3-deoxy-D-gluconate 6-phosphate => Glyceraldehyde 3-phosphate + Pyruvate  (cytosol)

5. 2-Deoxy-D-ribose-5-phosphate acetaldehyde-lyase, EC 4.1.2.4
   2-deoxy-D-ribose 5-phosphate(2-) <=> Acetaldehyde + Glyceraldehyde 3-phosphate  (cytosol)
   Genes: BB96_RS00210

6. Transaldolase, EC 2.2.1.2
   Glyceraldehyde 3-phosphate + Sedoheptulose 7-phosphate <=> D-Erythrose 4-phosphate + D-Fructose 6-phosphate  (cytosol)
   Genes: 1005411.3.3236_41.peg or 1005411.3.5316_41.peg

7. Sedoheptulose 1,7-bisphosphate D-glyceraldehyde-3-phosphate-lyase, EC 4.1.2.13
   Sedoheptulose 1,7-bisphosphate <=> Dihydroxyacetone phosphate + D-Erythrose 4-phosphate  (cytosol)
   Genes: (BB96_RS07415 or BB96_RS30740) or BB96_RS11610 or WP_000440775.1

8. Transketolase, EC 2.2.1.1
   D-Erythrose 4-phosphate + D-xylulose 5-phosphate(2-) <=> D-Fructose 6-phosphate + Glyceraldehyde 3-phosphate  (cytosol)
   Genes: 1005411.3.3237_42.peg or 1005411.3.3742_42.peg

9. D-xylulose-5-phosphate:thiamin diphosphate glycolaldehydetransferase
   H+ + Thiamine diphosphate + D-xylulose 5-phosphate(2-) <=> alpha,beta-Dihydroxyethyl-ThDP + Glyceraldehyde 3-phosphate  (cytosol)
   Genes: WP_000006821.1

10. Transketolase, EC 2.2.1.1
   alpha-D-Ribose 5-phosphate + D-xylulose 5-phosphate(2-) <=> Glyceraldehyde 3-phosphate + Sedoheptulose 7-phosphate  (cytosol)
   Genes: 1005411.3.3237_42.peg or 1005411.3.3742_42.peg

11. ATPSedoheptulose 7-phosphate 1-phosphotransferase, EC 2.7.1.11
   ATP + Sedoheptulose 7-phosphate => ADP + H+ + Sedoheptulose 1,7-bisphosphate  (cytosol)
   Genes: BB96_RS02410

12. Phosphogluconate Dehydrogenase, EC 1.1.1.351, 1.1.1.44
   6-Phospho-D-gluconate + NADP+ => CO2 + NADPH + D-ribulose 5-phosphate(2-)  (cytosol)
   Genes: 1005411.3.2715_18.peg

13. Ribulose 5-Phosphate 3-Epimerase, EC 5.1.3.1
   D-ribulose 5-phosphate(2-) <=> D-xylulose 5-phosphate(2-)  (cytosol)
   Genes: BB96_RS05345 or WP_000816280.1

14. Ribose-5-Phosphate Isomerase, EC 5.3.1.6
   alpha-D-Ribose 5-phosphate <=> D-ribulose 5-phosphate(2-)  (cytosol)

15. Deoxyribokinase, EC 2.7.1.15
   ATP + 2-deoxy-D-ribose => 2-deoxy-D-ribose 5-phosphate(2-) + ADP + H+  (cytosol)
   Genes: WP_001300603.1 or WP_000621641.1 or BB96_RS03170

16. 2-Deoxy-D-Ribose 1-Phosphate 1, 5-Phosphomutase Ec:5.4.2.7
   2-Deoxy-D-ribose 1-phosphate <=> 2-deoxy-D-ribose 5-phosphate(2-)  (cytosol)
   Genes: (WP_000816471.1 or BB96_RS00200) or BB96_RS01225

17. glucose 6-phosphate dehydrogenase
   D-Glucose 6-phosphate + NADP+ => 6-phospho-D-glucono-1,5-lactone + H+ + NADPH  (cytosol)
   Genes: BB96_RS13035 or WP_000301737.1

18. 6-Phosphogluconolactonase, EC 3.1.1.31
   6-phospho-D-glucono-1,5-lactone + H2O => 6-Phospho-D-gluconate + H+  (cytosol)
   Genes: 1005411.3.901_32.peg

19. Glucose dehydrogenase (ubiquinone-8 as acceptor), periplasmatic
   D-glucose [periplasm] + H2O [periplasm] + Ubiquinone-8 [cytosol] => D-gluconate [periplasm] + H+ [periplasm] + Ubiquinol-8 [cytosol]

20. ATP:Sedoheptulose 1-Phosphotransferase, EC 2.7.1.3
   Sedoheptulose + ATP <=> Sedoheptulose 1-phosphate + ADP + H+  (cytosol)
   Genes: BB96_RS02115

21. L-idonate 5-dehydrogenase, EC 1.1.1.264
   5-Dehydro-D-gluconate + H+ + NADH <=> L-Idonate + NAD+  (cytosol)

22. Phosphopentomutase, EC 5.4.2.-, 5.4.2.2, 5.4.2.7
   alpha-D-Ribose 1-phosphate <=> alpha-D-Ribose 5-phosphate  (cytosol)
   Genes: (WP_000816471.1 or BB96_RS00200) or (BB96_RS15735 or WP_000775783.1) or BB96_RS01225

23. Phosphoribosylpyrophosphate Synthetase, EC 2.7.6.1
   ATP + alpha-D-Ribose 5-phosphate <=> AMP + H+ + 5-Phospho-alpha-D-ribose 1-diphosphate  (cytosol)
   Genes: WP_001298109.1 or BB96_RS16750

24. Ribokinase, EC 2.7.1.15
   ATP + D-ribose => ADP + H+ + alpha-D-Ribose 5-phosphate  (cytosol)
   Genes: BB96_RS03170 or WP_000621641.1 or WP_001300603.1

25. D-Ribulokinase, EC 2.7.1.47
   ATP + D-ribulose => ADP + H+ + D-ribulose 5-phosphate(2-)  (cytosol)
   Genes: (BB96_RS23985 or WP_000951872.1) or (WP_001195634.1 or BB96_RS11575)

26. L-ribulokinase (L-ribulose), EC 2.7.1.16
   ATP + L-Ribulose => ADP + H+ + L-Ribulose 5-phosphate  (cytosol)
   Genes: WP_000951872.1 or BB96_RS23985

27. Xylulokinase, EC 2.7.1.17
   ATP + D-xylulose => ADP + H+ + D-xylulose 5-phosphate(2-)  (cytosol)
   Genes: BB96_RS04240

Genes: WP_001300603.1, WP_000621641.1, BB96_RS03170, BB96_RS00210, 1005411.3.2462_2.peg, BB96_RS07415, BB96_RS30740, BB96_RS11610, WP_000440775.1, BB96_RS13035, WP_000301737.1, 1005411.3.2715_18.peg, WP_000108330.1, BB96_RS05065, BB96_RS02115, BB96_RS02410, 1005411.3.901_32.peg, WP_000816471.1, BB96_RS00200, BB96_RS15735, WP_000775783.1, BB96_RS01225, WP_001298109.1, BB96_RS16750, BB96_RS23985, WP_000951872.1, WP_001195634.1, BB96_RS11575, BB96_RS05345, WP_000816280.1, 1005411.3.3236_41.peg, 1005411.3.5316_41.peg, WP_000006821.1, 1005411.3.3237_42.peg, 1005411.3.3742_42.peg, BB96_RS04240